A KEGG organism pathway
Organism: Clostridium felsineum DSM 793 (Prokaryotes > Bacteria > Clostridia > Clostridium)
Derived from the reference map by orthology, which does not show that the pathway is active here.

## Genes
- CLAUR_032440: hypothetical protein [K01201; EC 3.2.1.45]
- hutH (CLAUR_022590): Histidine ammonia-lyase [K01745; EC 4.3.1.3]

Name of this pathway: Cornified envelope formation - Clostridium felsineum DSM 793
KEGG pathway caun04382
Class: Organismal Systems > Development and regeneration
